Generated from BioCyc Pathway/Genome Database (bernardnguyen/RetSynth): PANTO-PWY, PANTOSYN-PWY, PWY-4221
Organism: an organism or community that the file does not name
5 reactions and 8 genes.

reaction | equation | compartment | EC | gene rule | PMID
3-CH3-2-OXOBUTANOATE-OH-CH3-XFER-RXN-CPD-12996/2-KETO-ISOVALERATE/WATER//2-DEHYDROPANTOATE/CPD-1301.63. | 5,10-methylenetetrahydropteroyl tri-L-glutamate + 3-methyl-2-oxobutanoate + H2O <-> 2-dehydropantoate + tetrahydropteroyl tri-L-glutamate | CCO-CYTOSOL | 2.1.2.11 | (b0134) or (YBR176W) or (AT3G61530) or (AT2G46110) | -
3-CH3-2-OXOBUTANOATE-OH-CH3-XFER-RXN-CPD-12997/2-KETO-ISOVALERATE/WATER//2-DEHYDROPANTOATE/CPD-12995.64. | 5,10-methylenetetrahydropteroyl tetra-L-glutamate + 3-methyl-2-oxobutanoate + H2O <-> 2-dehydropantoate + tetrahydropteroyl tetra-L-glutamate | CCO-CYTOSOL | 2.1.2.11 | (b0134) or (YBR176W) or (AT3G61530) or (AT2G46110) | -
3-CH3-2-OXOBUTANOATE-OH-CH3-XFER-RXN-CPD-12998/2-KETO-ISOVALERATE/WATER//2-DEHYDROPANTOATE/CPD-12994.64. | 5,10-methylenetetrahydropteroyl penta-L-glutamate + 3-methyl-2-oxobutanoate + H2O <-> 2-dehydropantoate + tetrahydropteroyl penta-L-glutamate | CCO-CYTOSOL | 2.1.2.11 | (b0134) or (YBR176W) or (AT3G61530) or (AT2G46110) | -
3-CH3-2-OXOBUTANOATE-OH-CH3-XFER-RXN-METHYLENE-THF/2-KETO-ISOVALERATE/WATER//2-DEHYDROPANTOATE/THF.62. | 5,10-methylenetetrahydropteroyl mono-L-glutamate + 3-methyl-2-oxobutanoate + H2O <-> 2-dehydropantoate + tetrahydropteroyl mono-L-glutamate | CCO-CYTOSOL | 2.1.2.11 | (b0134) or (YBR176W) or (AT3G61530) or (AT2G46110) | -
(R)-Pantoate:beta-alanine ligase (AMP-forming) | beta-alanine + (R)-pantoate + ATP -> H+ + (R)-pantothenate + diphosphate + AMP | CCO-CYTOSOL | 6.3.2.1 | (b0133) or (YIL145C) or (AT5G48840) or (G-7143) | -